LPL_RA10 (Devlin-Moyer/macaw): poly(glycerol phosphate) wall teichoic acid biosynthesis
Organism: Lactiplantibacillus plantarum WCFS1
7 reactions and 8 genes.

1. poly(glycerol phosphate) teichoic acid transporter, EC 3.6.3.40
   ATP + H2O -> ADP + H+ + phosphate  (system)
   Genes: lp_0343

2. UDP-N-acetyl glucosamine 2-epimerase;UDP-N-acetylglucosamine 2-epimerase, EC 5.1.3.14
   UDP-N-acetyl-alpha-D-glucosamine <-> UDP-N-acetyl-alpha-D-mannosamine  (system)
   Genes: lp_1173

3. UDP-N-acetylmannosamine transferase;N-acetylglucosaminyldiphosphoundecaprenol N-acetyl-beta-D-mannosaminyltransferase, EC 2.4.1.187
   N-acetyl-alpha-D-glucosaminyldiphospho-ditrans,octacis-undecaprenol + UDP-N-acetyl-alpha-D-mannosamine -> ManNAc-GlcNAc-PP-undecaprenol + H+ + UDP  (system)
   Genes: lp_0564

4. UDP-N-acetylglucosaminemdashundecaprenyl-phosphate N-acetylglucosaminephosphotransferase;undecaprenyl-phosphate N-acetylglucosaminyl 1-phosphate transferase, EC 2.7.8.33
   di-trans,octa-cis-undecaprenyl phosphate + UDP-N-acetyl-alpha-D-glucosamine -> N-acetyl-alpha-D-glucosaminyldiphospho-ditrans,octacis-undecaprenol + UMP  (system)
   Genes: lp_0730

5. glycerol-3-phosphate cytidylyltransferase, EC 2.7.7.39
   CTP + sn-glycerol 3-phosphate + H+ -> CDP-glycerol + diphosphate  (system)
   Genes: lp_0267 or lp_1248

6. D-alanine--[D-alanyl carrier protein] ligase;D-alanine--[D-alanine carrier protein] ligase
   ATP + D-alanine + ACP -> AMP + D-Ala-DltC + diphosphate  (system)
   Genes: lp_2019

7. D-alanine carrier protein:PG D-alanyltransferase
   D-Ala-DltC + L-1-PHOSPHATIDYL-GLYCEROL -> 1-Phosphatidyl-2-O-D-Ala-Glycerol + ACP  (system)
   Genes: lp_2016

Genes: lp_0343, lp_1173, lp_2019, lp_0730, lp_0564, lp_2016, lp_0267, lp_1248